Metabolic pathways - Chlorobium limicola (part 4 of 6)
KEGG pathway cli01100
Organism: Chlorobium limicola (Prokaryotes > Bacteria > Chlorobiota > Chlorobium)
Derived from the reference map by orthology, which does not show that the pathway is active here.

De novo pyrimidine biosynthesis, glutamine (+ PRPP) => UMP (module M00051, partly present):
1) L-Glutamine <=> Carbamoyl phosphate. 2 ATP + L-Glutamine + HCO3- + H2O <=> 2 ADP + Orthophosphate + L-Glutamate + Carbamoyl phosphate (R00575, EC 6.3.5.5). Catalysed by carbamoyl-phosphate synthase large subunit: Clim_0467, Clim_1967; carbamoyl-phosphate synthase small subunit: Clim_2299.
2) Carbamoyl phosphate <=> N-Carbamoyl-L-aspartate. Carbamoyl phosphate + L-Aspartate <=> Orthophosphate + N-Carbamoyl-L-aspartate (R01397, EC 2.1.3.2). Catalysed by aspartate carbamoyltransferase catalytic subunit: Clim_1788.
3) N-Carbamoyl-L-aspartate <=> (S)-Dihydroorotate. (S)-Dihydroorotate + H2O <=> N-Carbamoyl-L-aspartate (R01993, EC 3.5.2.3). Catalysed by dihydroorotase: Clim_1262.
4) (S)-Dihydroorotate <=> Orotate. (S)-Dihydroorotate + Fumarate <=> Orotate + Succinate (R01867, EC 1.3.98.1). Catalysed by dihydroorotate dehydrogenase (fumarate): Clim_2445. Alternatively: (S)-Dihydroorotate + NAD+ <=> Orotate + H+ + NADH (R01869, EC 1.3.1.14). Catalysed by dihydroorotate dehydrogenase electron transfer subunit: Clim_2148; dihydroorotate dehydrogenase (NAD+) catalytic subunit: Clim_1863.
5) Orotate + 5-Phospho-alpha-D-ribose 1-diphosphate <=> Orotidine 5'-phosphate. Orotidine 5'-phosphate + Diphosphate <=> Orotate + 5-Phospho-alpha-D-ribose 1-diphosphate (R01870, EC 2.4.2.10). Catalysed by orotate phosphoribosyltransferase: Clim_2407.
6) Orotidine 5'-phosphate <=> UMP. Orotidine 5'-phosphate <=> UMP + CO2 (R00965, EC 4.1.1.23). Catalysed by orotidine-5'-phosphate decarboxylase: Clim_0088.

Siroheme biosynthesis, glutamyl-tRNA => siroheme (module M00846, partly present):
1) L-Glutamyl-tRNA(Glu) <=> (S)-4-Amino-5-oxopentanoate. Reaction R04109 (Clim_0894), as in step 2 of module M00121.
2) (S)-4-Amino-5-oxopentanoate <=> 5-Aminolevulinate. Reaction R02272 (Clim_2394), as in step 3 of module M00121.
3) 5-Aminolevulinate <=> Porphobilinogen. Reaction R00036 (Clim_0882), as in step 4 of module M00121.
4) Porphobilinogen <=> Hydroxymethylbilane. Reaction R00084 (Clim_0893), as in step 5 of module M00121.
5) Hydroxymethylbilane <=> Uroporphyrinogen III. Reaction R03165 (Clim_0892, Clim_0709), as in step 6 of module M00121.
6) Uroporphyrinogen III <=> Precorrin 2. 2 S-Adenosyl-L-methionine + Uroporphyrinogen III <=> 2 S-Adenosyl-L-homocysteine + Precorrin 2 (R03194, EC 2.1.1.107). Catalysed by uroporphyrin-III C-methyltransferase: Clim_1009; uroporphyrinogen III methyltransferase / synthase: Clim_0709.
7) Precorrin 2 <=> Sirohydrochlorin. Precorrin 2 + NAD+ <=> Sirohydrochlorin + NADH + H+ (R03947, EC 1.3.1.76). Catalysed by precorrin-2 dehydrogenase: Clim_0708.
8) Sirohydrochlorin <=> Siroheme. Reaction R02864. No gene is listed for this step.

Shikimate pathway, phosphoenolpyruvate + erythrose-4P => chorismate (module M00022, partly present):
1) Phosphoenolpyruvate + D-Erythrose 4-phosphate <=> 2-Dehydro-3-deoxy-D-arabino-heptonate 7-phosphate. Phosphoenolpyruvate + D-Erythrose 4-phosphate + H2O <=> 2-Dehydro-3-deoxy-D-arabino-heptonate 7-phosphate + Orthophosphate (R01826, EC 2.5.1.54). Catalysed by 3-deoxy-7-phosphoheptulonate synthase: Clim_0968.
2) 2-Dehydro-3-deoxy-D-arabino-heptonate 7-phosphate <=> 3-Dehydroquinate. 2-Dehydro-3-deoxy-D-arabino-heptonate 7-phosphate <=> 3-Dehydroquinate + Orthophosphate (R03083, EC 4.2.3.4). Catalysed by 3-dehydroquinate synthase: Clim_0945, Clim_1886.
3) 3-Dehydroquinate <=> 3-Dehydroshikimate. 3-Dehydroquinate <=> 3-Dehydroshikimate + H2O (R03084, EC 4.2.1.10). Catalysed by 3-dehydroquinate dehydratase II: Clim_1119.
4) 3-Dehydroshikimate <=> Shikimate. Reaction R02413. No gene is listed for this step.
5) Shikimate <=> Shikimate 3-phosphate. ATP + Shikimate <=> ADP + Shikimate 3-phosphate (R02412, EC 2.7.1.71). Catalysed by shikimate kinase: Clim_0946.
6) Shikimate 3-phosphate <=> 5-O-(1-Carboxyvinyl)-3-phosphoshikimate. Phosphoenolpyruvate + Shikimate 3-phosphate <=> Orthophosphate + 5-O-(1-Carboxyvinyl)-3-phosphoshikimate (R03460, EC 2.5.1.19). Catalysed by 3-phosphoshikimate 1-carboxyvinyltransferase: Clim_2123.
7) 5-O-(1-Carboxyvinyl)-3-phosphoshikimate <=> Chorismate. 5-O-(1-Carboxyvinyl)-3-phosphoshikimate <=> Chorismate + Orthophosphate (R01714, EC 4.2.3.5). Catalysed by chorismate synthase: Clim_0881.

Pyrimidine deoxyribonucleotide biosynthesis, UDP => dTTP (module M00938, partly present):
1) UDP <=> dUDP. Reaction R02018 (Clim_0539), as in step 7 of module M00053.
2) dUDP <=> dUTP. Reaction R02331 (Clim_2180), as in step 8 of module M00053.
3) dUTP <=> dUMP. dUTP + H2O <=> dUMP + Diphosphate (R02100, EC 3.6.1.23). Catalysed by dUTP diphosphatase: Clim_0903.
4) dUMP <=> dTMP. 5,10-Methylenetetrahydrofolate + dUMP + NADPH + H+ <=> Tetrahydrofolate + dTMP + NADP+ (R06613, EC 2.1.1.148). Catalysed by thymidylate synthase (FAD): Clim_0404.
5) dTMP <=> dTDP. ATP + dTMP <=> ADP + dTDP (R02094, EC 2.7.4.9). Catalysed by dTMP kinase: Clim_1510.
6) dTDP <=> dTTP. ATP + dTDP <=> ADP + dTTP (R02093, EC 2.7.4.6). Catalysed by nucleoside-diphosphate kinase: Clim_2180.

UDP-MurNAc biosynthesis, Fru-6P => UDP-MurNAc (module M00995, partly present):
1) D-Fructose 6-phosphate <=> D-Glucosamine 6-phosphate. L-Glutamine + D-Fructose 6-phosphate <=> L-Glutamate + D-Glucosamine 6-phosphate (R00768, EC 2.6.1.16). Catalysed by glutamine---fructose-6-phosphate transaminase (isomerizing): Clim_0089.
2) D-Glucosamine 6-phosphate <=> alpha-D-Glucosamine 1-phosphate. Reaction R02060. No gene is listed for this step.
3) alpha-D-Glucosamine 1-phosphate <=> N-Acetyl-alpha-D-glucosamine 1-phosphate. Reaction R05332. No gene is listed for this step.
4) N-Acetyl-alpha-D-glucosamine 1-phosphate <=> UDP-N-acetyl-alpha-D-glucosamine. UTP + N-Acetyl-alpha-D-glucosamine 1-phosphate <=> Diphosphate + UDP-N-acetyl-alpha-D-glucosamine (R00416, EC 2.7.7.23). Catalysed by UDP-N-acetylglucosamine pyrophosphorylase: Clim_0309.
5) UDP-N-acetyl-alpha-D-glucosamine <=> UDP-N-acetyl-3-(1-carboxyvinyl)-D-glucosamine. Phosphoenolpyruvate + UDP-N-acetyl-alpha-D-glucosamine <=> UDP-N-acetyl-3-(1-carboxyvinyl)-D-glucosamine + Orthophosphate (R00660, EC 2.5.1.7). Catalysed by UDP-N-acetylglucosamine 1-carboxyvinyltransferase: Clim_0521.
6) UDP-N-acetyl-3-(1-carboxyvinyl)-D-glucosamine <=> UDP-N-acetylmuramate. UDP-N-acetylmuramate + NAD+ <=> UDP-N-acetyl-3-(1-carboxyvinyl)-D-glucosamine + NADH + H+ (R03191, EC 1.3.1.98). Catalysed by UDP-N-acetylmuramate dehydrogenase: Clim_1194. Alternatively: UDP-N-acetylmuramate + NADP+ <=> UDP-N-acetyl-3-(1-carboxyvinyl)-D-glucosamine + NADPH + H+ (R03192, EC 1.3.1.98). Catalysed by UDP-N-acetylmuramate dehydrogenase: Clim_1194.

Pantothenate biosynthesis, valine/L-aspartate => pantothenate (module M00119, partly present):
1) L-Valine <=> 3-Methyl-2-oxobutanoic acid. Reaction R01214 (Clim_1869), as in step 5 of module M00019.
2) 3-Methyl-2-oxobutanoic acid <=> 2-Dehydropantoate. 5,10-Methylenetetrahydrofolate + 3-Methyl-2-oxobutanoic acid + H2O <=> Tetrahydrofolate + 2-Dehydropantoate (R01226, EC 2.1.2.11). Catalysed by 3-methyl-2-oxobutanoate hydroxymethyltransferase: Clim_1526.
3) 2-Dehydropantoate <=> (R)-Pantoate. Reaction R02472. No gene is listed for this step.
4) New starting compound: L-Aspartate <=> beta-Alanine. L-Aspartate <=> beta-Alanine + CO2 (R00489, EC 4.1.1.11). Catalysed by aspartate 1-decarboxylase: Clim_0310.
5) (R)-Pantoate + beta-Alanine <=> Pantothenate. ATP + (R)-Pantoate + beta-Alanine <=> AMP + Diphosphate + Pantothenate (R02473, EC 6.3.2.1). Catalysed by pantoate--beta-alanine ligase: Clim_0600.

Adenine ribonucleotide degradation, AMP => Urate (module M00958, partly present):
1) AMP <=> IMP. Reaction R00181. No gene is listed for this step.
2) IMP <=> Inosine. IMP + H2O <=> Inosine + Orthophosphate (R01126, EC 3.1.3.5). Catalysed by 5'/3'-nucleotidase: Clim_0401.
3) From the substrate of step 1: AMP <=> Adenosine. AMP + H2O <=> Adenosine + Orthophosphate (R00183, EC 3.1.3.5). Catalysed by 5'/3'-nucleotidase: Clim_0401.
4) Adenosine <=> Inosine. Adenosine + H2O <=> Inosine + Ammonia (R01560, EC 3.5.4.4). Catalysed by purine-nucleoside/S-methyl-5'-thioadenosine phosphorylase / adenosine deaminase: Clim_2494.
5) Inosine <=> Hypoxanthine. Inosine + Orthophosphate <=> Hypoxanthine + alpha-D-Ribose 1-phosphate (R01863, EC 2.4.2.1). Catalysed by purine-nucleoside phosphorylase: Clim_1804; purine-nucleoside/S-methyl-5'-thioadenosine phosphorylase / adenosine deaminase: Clim_2494.
6) Hypoxanthine <=> Xanthine. Reaction R01768 or R01769. No gene is listed for this step.
7) Xanthine <=> Urate. Reaction R02103 or R02107. No gene is listed for this step.

Methionine degradation (module M00035, partly present):
1) L-Methionine <=> S-Adenosyl-L-methionine. Orthophosphate + Diphosphate + S-Adenosyl-L-methionine <=> ATP + L-Methionine + H2O (R00177, EC 2.5.1.6). Catalysed by S-adenosylmethionine synthetase: Clim_0510, Clim_1641.
2) S-Adenosyl-L-methionine <=> S-Adenosyl-L-homocysteine. Reaction R04858. No gene is listed for this step.
3) S-Adenosyl-L-homocysteine <=> L-Homocysteine. S-Adenosyl-L-homocysteine + H2O <=> Adenosine + L-Homocysteine (R00192, EC 3.13.2.1). Catalysed by adenosylhomocysteinase: Clim_1642.
4) L-Serine + L-Homocysteine <=> L-Cystathionine. L-Serine + L-Homocysteine <=> L-Cystathionine + H2O (R01290, EC 4.2.1.22). Catalysed by cystathionine beta-synthase: Clim_2126.

C1-unit interconversion, prokaryotes (module M00140, partly present):
1) Tetrahydrofolate <=> 5,10-Methylenetetrahydrofolate. 5,10-Methylenetetrahydrofolate + Glycine + H2O <=> Tetrahydrofolate + L-Serine (R00945, EC 2.1.2.1). Catalysed by glycine hydroxymethyltransferase: Clim_1965.
2) 5,10-Methylenetetrahydrofolate <=> 5,10-Methenyltetrahydrofolate. 5,10-Methylenetetrahydrofolate + NADP+ <=> 5,10-Methenyltetrahydrofolate + NADPH (R01220, EC 1.5.1.5). Catalysed by methylenetetrahydrofolate dehydrogenase (NADP+) / methenyltetrahydrofolate cyclohydrolase: Clim_1112.
3) 5,10-Methenyltetrahydrofolate <=> 10-Formyltetrahydrofolate. 5,10-Methenyltetrahydrofolate + H2O <=> 10-Formyltetrahydrofolate + H+ (R01655, EC 3.5.4.9). Catalysed by methylenetetrahydrofolate dehydrogenase (NADP+) / methenyltetrahydrofolate cyclohydrolase: Clim_1112.
4) 10-Formyltetrahydrofolate <=> Tetrahydrofolate. Reaction R00943. No gene is listed for this step.

Propanoyl-CoA metabolism, propanoyl-CoA => succinyl-CoA (module M00741, partly present):
1) Propanoyl-CoA <=> (S)-Methylmalonyl-CoA. ATP + Propanoyl-CoA + HCO3- <=> ADP + Orthophosphate + (S)-Methylmalonyl-CoA (R01859, EC 6.4.1.3). Catalysed by propionyl-CoA carboxylase alpha subunit: Clim_1375.
2) (S)-Methylmalonyl-CoA <=> (R)-Methylmalonyl-CoA. (R)-Methylmalonyl-CoA <=> (S)-Methylmalonyl-CoA (R02765, EC 5.1.99.1). Catalysed by methylmalonyl-CoA/ethylmalonyl-CoA epimerase: Clim_0871.
3) (R)-Methylmalonyl-CoA <=> Succinyl-CoA (R00833, EC 5.4.99.2). Catalysed by methylmalonyl-CoA mutase: Clim_0868, Clim_0869.

Isoleucine biosynthesis, pyruvate => 2-oxobutanoate (module M00535, partly present):
1) Pyruvate <=> (R)-2-Methylmalate. Reaction R07399. No gene is listed for this step.
2) (R)-2-Methylmalate <=> 2-Methylmaleate. (R)-2-Methylmalate <=> 2-Methylmaleate + H2O (R03896, EC 4.2.1.35). Catalysed by 3-isopropylmalate/(R)-2-methylmalate dehydratase large subunit: Clim_0737; 3-isopropylmalate/(R)-2-methylmalate dehydratase small subunit: Clim_0736.
3) 2-Methylmaleate <=> D-erythro-3-Methylmalate. 2-Methylmaleate + H2O <=> D-erythro-3-Methylmalate (R03898, EC 4.2.1.35). Catalysed by 3-isopropylmalate/(R)-2-methylmalate dehydratase large subunit: Clim_0737; 3-isopropylmalate/(R)-2-methylmalate dehydratase small subunit: Clim_0736.
4) D-erythro-3-Methylmalate <=> 2-Oxobutanoate. 2-Oxobutanoate + CO2 + NADH + H+ <=> D-erythro-3-Methylmalate + NAD+ (R00994, EC 1.1.1.85). Catalysed by 3-isopropylmalate dehydrogenase: Clim_0738.

Lipoic acid biosynthesis, plants and bacteria, octanoyl-ACP => dihydrolipoyl-E2/H (module M00881, partly present):
1) Octanoyl-[acp] <=> [Lipoyl-carrier protein E2]-N6-octanoyl-L-lysine. Reaction R12427. No gene is listed for this step.
2) [Lipoyl-carrier protein E2]-N6-octanoyl-L-lysine <=> Enzyme N6-(dihydrolipoyl)lysine. [Lipoyl-carrier protein E2]-N6-octanoyl-L-lysine + [Fe-S] cluster scaffold protein carrying a [4Fe-4S]2+ cluster + 2 S-Adenosyl-L-methionine + 2 Reduced [2Fe-2S] ferredoxin + 8 H+ <=> Enzyme N6-(dihydrolipoyl)lysine + [Fe-S] cluster scaffold protein + 2 Hydrogen sulfide + 4 Fe2+ + 2 L-Methionine + 2 5'-Deoxyadenosine + 2 Oxidized [2Fe-2S] ferredoxin (R12423, EC 2.8.1.8). Catalysed by lipoyl synthase: Clim_1213.
3) From the substrate of step 1: Octanoyl-[acp] <=> [Glycine cleavage system H]-N6-octanoyl-L-lysine. Octanoyl-[acp] + Glycine cleavage system H <=> [Glycine cleavage system H]-N6-octanoyl-L-lysine + Acyl-carrier protein (R12428, EC 2.3.1.181). Catalysed by lipoyl(octanoyl) transferase: Clim_1527.
4) [Glycine cleavage system H]-N6-octanoyl-L-lysine <=> Dihydrolipoylprotein. [Glycine cleavage system H]-N6-octanoyl-L-lysine + [Fe-S] cluster scaffold protein carrying a [4Fe-4S]2+ cluster + 2 S-Adenosyl-L-methionine + 2 Reduced [2Fe-2S] ferredoxin + 8 H+ <=> Dihydrolipoylprotein + [Fe-S] cluster scaffold protein + 2 Hydrogen sulfide + 4 Fe2+ + 2 L-Methionine + 2 5'-Deoxyadenosine + 2 Oxidized [2Fe-2S] ferredoxin (R12424, EC 2.8.1.8). Catalysed by lipoyl synthase: Clim_1213.

Thiamine salvage pathway, HMP/HET => TMP (module M00899, partly present):
1) 5-(2-Hydroxyethyl)-4-methylthiazole <=> 4-Methyl-5-(2-phosphooxyethyl)thiazole. Reaction R04448. No gene is listed for this step.
2) New starting compound: 4-Amino-5-hydroxymethyl-2-methylpyrimidine <=> 4-Amino-2-methyl-5-(phosphooxymethyl)pyrimidine. ATP + 4-Amino-5-hydroxymethyl-2-methylpyrimidine <=> ADP + 4-Amino-2-methyl-5-(phosphooxymethyl)pyrimidine (R03471, EC 2.7.1.49). Catalysed by hydroxymethylpyrimidine/phosphomethylpyrimidine kinase: Clim_1407.
3) 4-Amino-2-methyl-5-(phosphooxymethyl)pyrimidine <=> 4-Amino-5-hydroxymethyl-2-methylpyrimidine diphosphate. Reaction R04509 (Clim_1407), as in step 7 of module M00127.
4) 4-Amino-5-hydroxymethyl-2-methylpyrimidine diphosphate + 4-Methyl-5-(2-phosphooxyethyl)thiazole <=> Thiamin monophosphate. 4-Amino-5-hydroxymethyl-2-methylpyrimidine diphosphate + 4-Methyl-5-(2-phosphooxyethyl)thiazole <=> Diphosphate + Thiamin monophosphate (R03223, EC 2.5.1.3). Catalysed by thiamine-phosphate pyrophosphorylase: Clim_1405, Clim_1406.

Serine biosynthesis, glycerate-3P => serine (module M00020, partly present):
1) 3-Phospho-D-glycerate <=> 3-Phosphonooxypyruvate. 3-Phospho-D-glycerate + NAD+ <=> 3-Phosphonooxypyruvate + NADH + H+ (R01513, EC 1.1.1.95). Catalysed by D-3-phosphoglycerate dehydrogenase / 2-oxoglutarate reductase: Clim_0967, Clim_1897.
2) 3-Phosphonooxypyruvate <=> O-Phospho-L-serine. Reaction R04173. No gene is listed for this step.
3) O-Phospho-L-serine <=> L-Serine. O-Phospho-L-serine + H2O <=> L-Serine + Orthophosphate (R00582, EC 3.1.3.3). Catalysed by phosphoserine phosphatase: Clim_0216.

Dissimilatory sulfate reduction, sulfate => H2S (module M00596, partly present):
1) Sulfate <=> Adenylyl sulfate. Reaction R00529. No gene is listed for this step.
2) Adenylyl sulfate <=> Sulfite. Reaction R08553. No gene is listed for this step.
3) Sulfite <=> Protein-trisulfide. Protein-trisulfide + NAD+ + 3 H2O <=> Protein dithiol + Sulfite + NADH + H+ (R00861, EC 1.8.1.22). Catalysed by dissimilatory sulfite reductase alpha subunit: Clim_0694; dissimilatory sulfite reductase beta subunit: Clim_0695; dissimilatory sulfite reductase flavoprotein subunit: Clim_0696.
4) Protein-trisulfide <=> Hydrogen sulfide. Hydrogen sulfide + Protein dithiol + 2 p-Benzoquinone <=> Protein-trisulfide + 2 Hydroquinone (R13227, EC 1.8.5.10). Catalysed by [DsrC]-trisulfide reductase subunit M: Clim_0703; [DsrC]-trisulfide reductase subunit K: Clim_0704; [DsrC]-trisulfide reductase subunit J: Clim_0705; [DsrC]-trisulfide reductase subunit O: Clim_0706; [DsrC]-trisulfide reductase subunit P: Clim_0707.

Guanine ribonucleotide degradation, GMP => Urate (module M00959, partly present):
1) GMP <=> Guanosine. GMP + H2O <=> Guanosine + Orthophosphate (R01227, EC 3.1.3.5). Catalysed by 5'/3'-nucleotidase: Clim_0401.
2) Guanosine <=> Guanine. Guanosine + Orthophosphate <=> Guanine + alpha-D-Ribose 1-phosphate (R02147, EC 2.4.2.1). Catalysed by purine-nucleoside phosphorylase: Clim_1804; purine-nucleoside/S-methyl-5'-thioadenosine phosphorylase / adenosine deaminase: Clim_2494.
3) Guanine <=> Xanthine. Reaction R01676. No gene is listed for this step.
4) Xanthine <=> Urate. Reaction R02103 or R02107. No gene is listed for this step.

GDP-DDmanHep biosynthesis, sedoheptulose-7P => GDP-DDmanHep (module M01028, partly present):
1) Sedoheptulose 7-phosphate <=> D-glycero-alpha-D-manno-Heptose 7-phosphate (R09769, EC 5.3.1.28). Catalysed by D-sedoheptulose 7-phosphate isomerase: Clim_1892, Clim_2337.
2) D-glycero-alpha-D-manno-Heptose 7-phosphate <=> D-glycero-alpha-D-manno-Heptose 1,7-bisphosphate. Reaction R09770. No gene is listed for this step.
3) D-glycero-alpha-D-manno-Heptose 1,7-bisphosphate <=> D-glycero-alpha-D-manno-Heptose 1-phosphate. D-glycero-alpha-D-manno-Heptose 1,7-bisphosphate + H2O <=> D-glycero-alpha-D-manno-Heptose 1-phosphate + Orthophosphate (R09771, EC 3.1.3.83). Catalysed by D-glycero-D-manno-heptose 1,7-bisphosphate phosphatase: Clim_2188.
4) D-glycero-alpha-D-manno-Heptose 1-phosphate <=> GDP-D-glycero-alpha-D-manno-heptose. Reaction R09772. No gene is listed for this step.

Zeaxanthin biosynthesis, lycopene => beta-carotene => zeaxanthin (module M01045, partly present):
1) Lycopene <=> gamma-Carotene (R05341, EC 5.5.1.19). Catalysed by lycopene cyclase CruA: Clim_2017.
2) gamma-Carotene <=> beta-Carotene (R03824, EC 5.5.1.19). Catalysed by lycopene cyclase CruA: Clim_2017.
3) beta-Carotene => beta-Cryptoxanthin. Reaction R07558. No gene is listed for this step.
4) beta-Cryptoxanthin => Zeaxanthin. Reaction R07559. No gene is listed for this step.

Further reactions:
2-Oxoglutarate + Acetyl-CoA <=> (R)-2-Hydroxybutane-1,2,4-tricarboxylate. Acetyl-CoA + H2O + 2-Oxoglutarate <=> (R)-2-Hydroxybutane-1,2,4-tricarboxylate + CoA (R00271, EC 2.3.3.14). Catalysed by homocitrate synthase NifV: Clim_0690.
(2S)-Ethylmalonyl-CoA <=> (2R)-Ethylmalonyl-CoA (R09979, EC 5.1.99.1). Catalysed by methylmalonyl-CoA/ethylmalonyl-CoA epimerase: Clim_0871.
2-Oxoglutarate <=> L-Glutamate. L-Glutamate + NADP+ + H2O <=> 2-Oxoglutarate + Ammonia + NADPH + H+ (R00248, EC 1.4.1.13, 1.4.1.3). Catalysed by glutamate dehydrogenase (NAD(P)+): Clim_0179; glutamate synthase (NADPH) large chain: Clim_1937; glutamate synthase (NADPH) small chain: Clim_1936, Clim_2002.
5'-Methylthioadenosine <=> S-Methyl-5-thio-D-ribose 1-phosphate. 5'-Methylthioadenosine + Orthophosphate <=> Adenine + S-Methyl-5-thio-D-ribose 1-phosphate (R01402, EC 2.4.2.28). Catalysed by purine-nucleoside/S-methyl-5'-thioadenosine phosphorylase / adenosine deaminase: Clim_2494.
S-Methyl-5-thio-D-ribose 1-phosphate <=> S-Methyl-5-thio-D-ribulose 1-phosphate (R04420, EC 5.3.1.23). Catalysed by methylthioribose-1-phosphate isomerase: Clim_1805.
Sirohydrochlorin <=> Cobalt-sirohydrochlorin. Sirohydrochlorin + Cobalt ion <=> Cobalt-sirohydrochlorin + 2 H+ (R05807, EC 4.99.1.3). Catalysed by sirohydrochlorin cobaltochelatase: Clim_1010.
Cobalt-sirohydrochlorin <=> Cobalt-factor III. Cobalt-sirohydrochlorin + S-Adenosyl-L-methionine <=> Cobalt-factor III + S-Adenosyl-L-homocysteine (R05808, EC 2.1.1.151). Catalysed by precorrin-2/cobalt-factor-2 C20-methyltransferase: Clim_1011.
Cobalt-dihydro-precorrin 6 <=> Cobalt-precorrin 7. Cobalt-dihydro-precorrin 6 + S-Adenosyl-L-methionine <=> Cobalt-precorrin 7 + S-Adenosyl-L-homocysteine + CO2 (R07774, EC 2.1.1.196). Catalysed by precorrin-6B C5,15-methyltransferase / cobalt-precorrin-6B C5,C15-methyltransferase: Clim_1013.
Cobalt-precorrin 7 <=> Cobalt-precorrin 8. Cobalt-precorrin 7 + S-Adenosyl-L-methionine <=> Cobalt-precorrin 8 + S-Adenosyl-L-homocysteine (R07775, EC 2.1.1.289). Catalysed by precorrin-6B C5,15-methyltransferase / cobalt-precorrin-6B C5,C15-methyltransferase: Clim_1013.
Cobyrinate <=> Cob(II)yrinate a,c diamide. Cobyrinate + 2 L-Glutamine + 2 ATP + 2 H2O <=> Cob(II)yrinate a,c diamide + 2 L-Glutamate + 2 ADP + 2 Orthophosphate (R05815, EC 6.3.5.11). Catalysed by cobyrinic acid a,c-diamide synthase: Clim_0252, Clim_0692.
5-Oxopentanoate <=> Glutarate. 5-Oxopentanoate + NAD+ + H2O <=> Glutarate + NADH + H+ (R02401, EC 1.2.1.20). Catalysed by succinate-semialdehyde dehydrogenase / glutarate-semialdehyde dehydrogenase: Clim_0388.
L-2-Aminoadipate <=> 2-Oxoadipate. L-2-Aminoadipate + 2-Oxoglutarate <=> 2-Oxoadipate + L-Glutamate (R01939, EC 2.6.1.39). Catalysed by 2-aminoadipate transaminase: Clim_0073.
Precorrin 2 <=> Precorrin 3A. S-Adenosyl-L-methionine + Precorrin 2 <=> S-Adenosyl-L-homocysteine + Precorrin 3A + H+ (R03948, EC 2.1.1.130). Catalysed by precorrin-2/cobalt-factor-2 C20-methyltransferase: Clim_1011.
Precorrin 6Y <=> Precorrin 8X. 2 S-Adenosyl-L-methionine + Precorrin 6Y <=> 2 S-Adenosyl-L-homocysteine + Precorrin 8X + CO2 (R05149, EC 2.1.1.132). Catalysed by precorrin-6B C5,15-methyltransferase / cobalt-precorrin-6B C5,C15-methyltransferase: Clim_1013.
Hydrogenobyrinate <=> Hydrogenobyrinate a,c diamide. Hydrogenobyrinate + 2 L-Glutamine + 2 ATP + 2 H2O <=> Hydrogenobyrinate a,c diamide + 2 Orthophosphate + 2 L-Glutamate + 2 ADP (R05224, EC 6.3.5.9). Catalysed by cobyrinic acid a,c-diamide synthase: Clim_0252, Clim_0692.
Hydrogenobyrinate a,c diamide <=> Cob(II)yrinate a,c diamide. Hydrogenobyrinate a,c diamide + Cobalt ion + ATP + H2O <=> Cob(II)yrinate a,c diamide + Orthophosphate + ADP + H+ (R05227, EC 6.6.1.2). Catalysed by cobaltochelatase CobN: Clim_1018, Clim_1022.
D-Ribulose 1,5-bisphosphate <=> 2-Phosphoglycolate + 3-Phospho-D-glycerate. D-Ribulose 1,5-bisphosphate + Oxygen <=> 3-Phospho-D-glycerate + 2-Phosphoglycolate (R03140, EC 4.1.1.39). Catalysed by ribulose-bisphosphate carboxylase large chain: Clim_1970.
2-Phosphoglycolate <=> Glycolate. 2-Phosphoglycolate + H2O <=> Glycolate + Orthophosphate (R01334, EC 3.1.3.18). Catalysed by phosphoglycolate phosphatase: Clim_0824, Clim_1752, Clim_1987.
Glyoxylate + L-Glutamate <=> 2-Oxoglutarate + Glycine. Glycine + 2-Oxoglutarate <=> Glyoxylate + L-Glutamate (R00372, EC 2.6.1.-). Catalysed by 2-aminoadipate transaminase: Clim_0073.
Glyoxylate <=> Glycine. L-Alanine + Glyoxylate <=> Pyruvate + Glycine (R00369, EC 2.6.1.-). Catalysed by 2-aminoadipate transaminase: Clim_0073.
2-Methoxy-6-all-trans-polyprenyl-1,4-benzoquinol <=> 5-Methoxy-2-methyl-3-(all-trans-polyprenyl)benzene-1,4-diol. S-Adenosyl-L-methionine + 2-Methoxy-6-all-trans-polyprenyl-1,4-benzoquinol <=> S-Adenosyl-L-homocysteine + 5-Methoxy-2-methyl-3-(all-trans-polyprenyl)benzene-1,4-diol (R09737, EC 2.1.1.201). Catalysed by demethylmenaquinone methyltransferase / 2-methoxy-6-polyprenyl-1,4-benzoquinol methylase: Clim_2013.
Phenylacetic acid <=> Phenylacetyl-CoA. ATP + Phenylacetic acid + CoA <=> AMP + Diphosphate + Phenylacetyl-CoA (R02539, EC 6.2.1.30). Catalysed by phenylacetate-CoA ligase: Clim_0075.
(Z)-But-2-ene-1,2,3-tricarboxylate <=> (2S,3R)-3-Hydroxybutane-1,2,3-tricarboxylate. (2S,3R)-3-Hydroxybutane-1,2,3-tricarboxylate <=> (Z)-But-2-ene-1,2,3-tricarboxylate + H2O (R04425, EC 4.2.1.99). Catalysed by aconitate hydratase 2 / 2-methylisocitrate dehydratase: Clim_0515; aconitate hydratase A / 2-methylisocitrate dehydratase: Clim_2436.
L-Leucine <=> 4-Methyl-2-oxopentanoate. L-Leucine + 2-Oxoglutarate <=> 4-Methyl-2-oxopentanoate + L-Glutamate (R01090, EC 2.6.1.42). Catalysed by branched-chain amino acid aminotransferase: Clim_1869.
Oxaloacetate <=> L-Aspartate. L-Aspartate + 2-Oxoglutarate <=> Oxaloacetate + L-Glutamate (R00355, EC 2.6.1.1). Catalysed by aspartate aminotransferase: Clim_1187.
Pyruvate <=> L-Alanine. L-Alanine + 2-Oxoglutarate <=> Pyruvate + L-Glutamate (R00258, EC 2.6.1.2). Catalysed by alanine-synthesizing transaminase: Clim_1803.
Coenzyme M 7-mercaptoheptanoylthreonine-phosphate heterodisulfide <=> Coenzyme B + Coenzyme M. Coenzyme B + Coenzyme M + 2 Oxidized ferredoxin <=> Coenzyme M 7-mercaptoheptanoylthreonine-phosphate heterodisulfide + 2 Reduced ferredoxin + 2 H+ (R11931, EC 1.8.7.3). Catalysed by heterodisulfide reductase subunit A2: Clim_1200; heterodisulfide reductase subunit B2: Clim_1201.
Coenzyme M 7-mercaptoheptanoylthreonine-phosphate heterodisulfide <=> Coenzyme B + Coenzyme M. Coenzyme B + Coenzyme M + 2 Coenzyme F420 + 2 Reduced ferredoxin + 2 H+ <=> Coenzyme M 7-mercaptoheptanoylthreonine-phosphate heterodisulfide + 2 Reduced coenzyme F420 + 2 Oxidized ferredoxin (R11928, EC 1.8.98.4). Catalysed by heterodisulfide reductase subunit A2: Clim_1200; heterodisulfide reductase subunit B2: Clim_1201.
Coenzyme M 7-mercaptoheptanoylthreonine-phosphate heterodisulfide <=> Coenzyme B + Coenzyme M. Coenzyme B + Coenzyme M + 2 Reduced ferredoxin + 2 H+ <=> Coenzyme M 7-mercaptoheptanoylthreonine-phosphate heterodisulfide + 2 Oxidized ferredoxin + 2 Hydrogen (R11943, EC 1.8.98.5). Catalysed by heterodisulfide reductase subunit A2: Clim_1200; heterodisulfide reductase subunit B2: Clim_1201; F420-non-reducing hydrogenase iron-sulfur subunit: Clim_1199.
Coenzyme M 7-mercaptoheptanoylthreonine-phosphate heterodisulfide <=> Coenzyme B + Coenzyme M. Coenzyme B + Coenzyme M + 2 Reduced ferredoxin + 2 CO2 + 2 H+ <=> Coenzyme M 7-mercaptoheptanoylthreonine-phosphate heterodisulfide + 2 Oxidized ferredoxin + 2 Formate (R11944, EC 1.8.98.6). Catalysed by heterodisulfide reductase subunit A2: Clim_1200; heterodisulfide reductase subunit B2: Clim_1201; F420-non-reducing hydrogenase iron-sulfur subunit: Clim_1199.
Anthraniloyl-CoA <=> 2-Methylquinolin-4-ol. Anthraniloyl-CoA + 2 Malonyl-CoA <=> 2-Methylquinolin-4-ol + 3 CO2 + 3 CoA (R12049, EC 2.3.1.-). Catalysed by acyl carrier protein: Clim_0166.
Indoleglycerol phosphate <=> Indole. Indoleglycerol phosphate <=> Indole + D-Glyceraldehyde 3-phosphate (R02340, EC 4.2.1.20). Catalysed by tryptophan synthase alpha chain: Clim_0501; tryptophan synthase beta chain: Clim_0491; tryptophan synthase beta chain: Clim_0256.
Nitrogen <=> Ammonia. 16 ATP + Nitrogen + 8 Reduced ferredoxin + 8 H+ + 16 H2O <=> 16 Orthophosphate + 16 ADP + 8 Oxidized ferredoxin + 2 Ammonia + Hydrogen (R05185, EC 1.18.6.1). Catalysed by nitrogenase molybdenum-iron protein alpha chain: Clim_0682; nitrogenase iron protein NifH: Clim_0685; nitrogenase molybdenum-iron protein beta chain: Clim_0681.
Acetate <=> Acetyl phosphate. ATP + Acetate <=> ADP + Acetyl phosphate (R00315, EC 2.7.2.1). Catalysed by acetate kinase: Clim_1325.
Acetate <=> Acetyl-CoA. ATP + Acetate + CoA <=> AMP + Diphosphate + Acetyl-CoA (R00235, EC 6.2.1.1). Catalysed by acetyl-CoA synthetase: Clim_0597.
5,10-Methylenetetrahydrofolate <=> 5-Methyltetrahydrofolate. 5-Methyltetrahydrofolate + NAD+ <=> 5,10-Methylenetetrahydrofolate + NADH + H+ (R07168, EC 1.5.1.54). Catalysed by methylenetetrahydrofolate reductase (NADH): Clim_1552.
O-Phospho-4-hydroxy-L-threonine <=> 2-Amino-3-oxo-4-phosphonooxybutyrate. O-Phospho-4-hydroxy-L-threonine + NAD+ <=> 2-Amino-3-oxo-4-phosphonooxybutyrate + NADH + H+ (R05681, EC 1.1.1.262). Catalysed by 4-hydroxythreonine-4-phosphate dehydrogenase: Clim_0541.
2-Amino-3-oxo-4-phosphonooxybutyrate <=> 3-Amino-2-oxopropyl phosphate. 2-Amino-3-oxo-4-phosphonooxybutyrate <=> 3-Amino-2-oxopropyl phosphate + CO2 (R07406, EC 1.1.1.262). Catalysed by 4-hydroxythreonine-4-phosphate dehydrogenase: Clim_0541.
3-Amino-2-oxopropyl phosphate <=> Pyridoxine phosphate. 3-Amino-2-oxopropyl phosphate + 1-Deoxy-D-xylulose 5-phosphate <=> Pyridoxine phosphate + Orthophosphate + 2 H2O (R05838, EC 2.6.99.2). Catalysed by pyridoxine 5-phosphate synthase: Clim_1733.
Thiamin monophosphate <=> Thiamine. Thiamin monophosphate + H2O <=> Thiamine + Orthophosphate (R02135, EC 3.1.3.1, 3.1.3.100). Catalysed by alkaline phosphatase: Clim_2447; ribosome biogenesis GTPase / thiamine phosphate phosphatase: Clim_0387, Clim_2240.
2-trans,6-trans-Farnesal <=> Farnesoic acid. 2-trans,6-trans-Farnesal + NAD+ + H2O <=> Farnesoic acid + NADH + H+ (R08146, EC 1.2.1.3). Catalysed by aldehyde dehydrogenase (NAD+): Clim_2085.
ADP-glucose <=> Amylose. ADP-glucose + Amylose <=> ADP + Amylose (R02421, EC 2.4.1.21). Catalysed by starch synthase: Clim_2189.
N-Acetyl-D-mannosamine 6-phosphate <=> N-Acetylneuraminate 9-phosphate. N-Acetylneuraminate 9-phosphate + Orthophosphate <=> N-Acetyl-D-mannosamine 6-phosphate + Phosphoenolpyruvate + H2O (R04435, EC 2.5.1.56). Catalysed by N-acetylneuraminate synthase: Clim_0797.
Lycopene <=> 1-Hydroxy-1,2-dihydrolycopene. Lycopene + H2O <=> 1-Hydroxy-1,2-dihydrolycopene (R07519, EC 4.2.1.131). Catalysed by carotenoid 1,2-hydratase: Clim_0360.
Anhydrorhodovibrin <=> Rhodovibrin. Anhydrorhodovibrin + H2O <=> Rhodovibrin (R07522, EC 4.2.1.131). Catalysed by carotenoid 1,2-hydratase: Clim_0360.
Ammonia <=> L-Glutamine. ATP + L-Glutamate + Ammonia <=> ADP + Orthophosphate + L-Glutamine (R00253, EC 6.3.1.2). Catalysed by glutamine synthetase: Clim_0919.
(2R)-3-Sulfolactate <=> 3-Sulfopyruvate. (2R)-3-Sulfolactate + NAD+ <=> 3-Sulfopyruvate + NADH + H+ (R07136, EC 1.1.1.37). Catalysed by malate dehydrogenase: Clim_1713.
L-Tyrosine <=> 3-(4-Hydroxyphenyl)pyruvate. L-Tyrosine + 2-Oxoglutarate <=> 3-(4-Hydroxyphenyl)pyruvate + L-Glutamate (R00734, EC 2.6.1.1, 2.6.1.9). Catalysed by aspartate aminotransferase: Clim_1187; histidinol-phosphate aminotransferase: Clim_1169.
Palmitoyl-CoA <=> 3-Dehydrosphinganine. Palmitoyl-CoA + L-Serine <=> 3-Dehydrosphinganine + CoA + CO2 (R01281, EC 2.3.1.50). Catalysed by serine palmitoyltransferase: Clim_2152.
